1382926.3 (emmamglass/PATHGENN): Ubiquinone and other terpenoid-quinone biosynthesis
Organism: Helicobacter pylori oki828
19 reactions and 12 genes.
The model file names no subsystems; reactions are grouped by the subsystem or pathway that their identifiers have in BiGG, VMH, KEGG or MetaCyc, so a group may be only a fragment of its pathway.
The model names genes by KEGG entries, such as hpye:HPOKI154_03425. These are probably homologs, not this organism's own genes.

1. Tyrosine Transaminase (rxn37937_c), EC 2.6.1.1, 2.6.1.5, 2.6.1.57
   L-Tyrosine + 2-Oxoglutarate <-> p-hydroxyphenylpyruvate + L-Glutamate  (cytosol)
   Genes: hpye:HPOKI154_03425

2. R08588 (rxn15754_c), EC 1.21.-.-
   Dehypoxanthine futalosine -> Cyclic de-hypoxanthine futalosine + 2 H+  (cytosol)
   Genes: saf:SULAZ_1656 or hpf:HPF30_0672

3. R08774 (rxn15783_c), EC 2.1.1.201
   2-Polyprenyl-6-methoxy-1,4-benzoquinone + S-Adenosyl-L-methionine <-> 2-Polyprenyl-3-methyl-6-methoxy-1,4-benzoquinone + S-Adenosyl-homocysteine + H+  (cytosol)
   Genes: csc:Csac_2481 or hpyh:HPOKI828_07430

4. S-Adenosyl-L-Methione:Demethylmenaquinone Methyltransferase (rxn06831_c), EC 2.1.1.163
   2dmmq7 + S-Adenosyl-L-methionine <-> mql7 + S-Adenosyl-homocysteine + H+  (cytosol)
   Genes: csc:Csac_2481 or hpyh:HPOKI828_07430

5. S-adenosyl-L-methione:demethylmenaquinol methyltransferase (rxn16584_c), EC 2.1.1.163
   Demethylmenaquinol + S-Adenosyl-L-methionine <-> Menaquinol + S-Adenosyl-homocysteine + H+  (cytosol)
   Genes: csc:Csac_2481 or hpyh:HPOKI828_07430

6. R05614 (rxn32357_c), EC 2.1.1.64
   2-Octaprenyl-3-methyl-5-hydroxy-6-methoxy-1,4-benzoquinone + S-Adenosyl-L-methionine <-> Ubiquinone-8 + S-Adenosyl-homocysteine + 3 H+  (cytosol)
   Genes: tig:THII_0670

7. S-Adenosyl-L-Methionine:3-(All-Trans-Octaprenyl)Benzene-1,2-Diol 2-O-Methyltransferase (rxn03395_c), EC 2.1.1.222
   2-Octaprenyl-6-hydroxyphenol + S-Adenosyl-L-methionine <-> 2-Octaprenyl-6-methoxyphenol + S-Adenosyl-homocysteine + H+  (cytosol)
   Genes: tig:THII_0670

8. S-Adenosyl-L-Methionine:3-Polyprenylcatechol 1-O-Methyltransferase; (rxn33220_c), EC 2.1.1.-, 2.1.1.222
   3-Polyprenylcatechol + S-Adenosyl-L-methionine <-> 2-Polyprenyl-6-methoxyphenol + S-Adenosyl-homocysteine + H+  (cytosol)
   Genes: tig:THII_0670

9. R08781 (rxn15785_c), EC 2.1.1.114, 2.1.1.64
   2-Polyprenyl-3-methyl-5-hydroxy-6-methoxy-1,4-benzoquinone + S-Adenosyl-L-methionine <-> S-Adenosyl-homocysteine + Q  (cytosol)
   Genes: tig:THII_0670

10. Nadh:Menaquinone Oxidoreductase (rxn11156_c), EC 1.6.5.2
   NADH + H+ + mql7 <-> NAD + Menaquinol  (cytosol)
   Genes: nfl:COO91_09406

11. rxn03397_c, EC 2.1.1.201
   2-Octaprenyl-6-methoxy-1,4-benzoquinone + S-Adenosyl-L-methionine -> 2-Octaprenyl-3-methyl-6-methoxy-1,4-benzoquinone + S-Adenosyl-homocysteine + H+  (cytosol)
   Genes: csc:Csac_2481 or hpyh:HPOKI828_07430

12. rxn04674 (rxn04674_c), EC 2.1.1.163
   Demethylphylloquinone + S-Adenosyl-L-methionine -> Vitamin K1 + S-Adenosyl-homocysteine + H+  (cytosol)
   Genes: csc:Csac_2481 or hpyh:HPOKI828_07430

13. 4-hydroxy-3-polyprenylbenzoate carboxy-lyase (rxn33766_c), EC 4.1.1.-
   2-Polyprenylphenol + CO2 <-> 4-Hydroxy-3-polyprenylbenzoate + H+  (cytosol)
   Genes: hpye:HPOKI154_07385 or hpyh:HPOKI828_05245

14. Polyisopentenylpyrolinate:4-hydroxybenzoate nonaprenyltransferase (rxn11643_c), EC 2.5.1.-, 2.5.1.39
   Polyprenyl diphosphate + 4-Hydroxybenzoate <-> PPi + H+ + 4-Hydroxy-3-polyprenylbenzoate  (cytosol)
   Genes: hpyh:HPOKI828_06890

15. 4-Hydroxybenzoyl-CoA hydrolase (rxn00965_c), EC 3.1.2.23
   4-Hydroxybenzoyl-CoA + H2O -> CoA + H+ + 4-Hydroxybenzoate  (cytosol)
   Genes: ebh:BSEPE_1076

16. All-Trans-Octaprenyl-Diphosphate:4-Hydroxybenzoate 3-Octaprenyltransferase (rxn03893_c), EC 2.5.1.-, 2.5.1.39
   4-Hydroxybenzoate + Farnesylfarnesylgeraniol -> 3-Octaprenyl-4-hydroxybenzoate + PPi + H+  (cytosol)
   Genes: hpyh:HPOKI828_06890

17. chorismate pyruvate-lyase (4-hydroxybenzoate-forming) (rxn00966_c), EC 4.1.3.40
   Pyruvate + 4-Hydroxybenzoate -> Chorismate  (cytosol)

18. RXN-2562 (rxn23800_c), EC 2.1.1.95
   delta-Tocopherol + S-Adenosyl-L-methionine -> beta-Tocopherol + S-Adenosyl-homocysteine + H+  (cytosol)
   Genes: moc:BB934_00915

19. S-adenosyl-L-methionine:gamma-tocopherol 5-O-methyltransferase (rxn27334_c), EC 2.1.1.95
   gamma-Tocopherol + S-Adenosyl-L-methionine -> Vitamin E + S-Adenosyl-homocysteine + H+  (cytosol)
   Genes: moc:BB934_00915